One subsystem of AGORA2 Escherichia coli Jurua 20 10, a genome-scale metabolic model of Escherichia coli Jurua 20 10, version 2.01: 8 reactions and 19 genes.

1. Aminobutyraldehyde Dehydrogenase, EC 1.2.1.-, 1.2.1.19, 1.2.1.3
   4-Aminobutanal + H2O + NAD+ → 4-Aminobutanoate + 2 H+ + NADH  (cytosol)
   Genes: (WP_000115948.1 or WP_001075711.1 or WP_004032151.1 or WP_000153502.1) or ECJURUA2010_RS08065 or (WP_001289162.1 or ECJURUA2010_RS19600 or WP_000799956.1) or ECJURUA2010_RS07730
   Rhea 19108; KEGG R02549; MetaNetX MNXR95191

2. 4-Aminobutyraldehyde:nad[c]+ oxidoreductase, EC 1.2.1.3
   4-Aminobutanal + H2O + NADP+ ⇌ 4-Aminobutanoate + 2 H+ + NADPH  (cytosol)
   Genes: WP_000115948.1 or WP_001075711.1 or WP_004032151.1 or WP_000153502.1
   MetaNetX MNXR14923

3. Aspartate 1-Decarboxylase, EC 4.1.1.11, 4.1.1.15
   L-aspartate + H+ → beta-alanine + CO2  (cytosol)
   Genes: 1116000.3.5017.peg
   Rhea 19500; KEGG R00489; MetaNetX MNXR96077

4. beta-Alanyl-N(pai)-methyl-L-histidine hydrolase
   Anserine + H2O ⇌ 3-Methylhistidine + beta-alanine  (cytosol)
   Genes: WP_000444561.1

5. N-(D-1-carboxyethyl)-beta-alanine:NAD+ oxidoreductase(beta-alanine-forming)
   beta-Alanopine + H2O + NAD+ ⇌ beta-alanine + H+ + NADH + Pyruvate  (cytosol)
   Genes: WP_000624375.1 or ECJURUA2010_RS28030 or ECJURUA2010_RS25125

6. N-Acetyl-beta-alanine amidohydrolase
   H2O + N-Acetyl-beta-alanine ⇌ Acetate + beta-alanine  (cytosol)
   Genes: WP_000271155.1 or WP_001324786.1 or ECJURUA2010_RS03605

7. beta-Alanyl-CoA cmmonia-lyase
   beta-Alanyl-CoA ⇌ H+ + Ammonium + acryloyl-CoA(4-)  (cytosol)
   Genes: ECJURUA2010_RS22510 or WP_001230081.1

8. Beta-Aminopropion Aldehyde:NAD+ Oxidoreductase
   beta-Aminopropion aldehyde + H2O + NAD+ → beta-alanine + 2 H+ + NADH  (cytosol)
   Genes: (WP_001075711.1 or WP_000115948.1 or WP_000153502.1 or WP_004032151.1) or ECJURUA2010_RS07730
   MetaNetX MNXR95891

Subsystem: Beta-alanine metabolism